Nicotinate and nicotinamide metabolism in an organism or community that the file does not name
Subsystem of CR_GAPFILLED (AmDeep/Metabolic-Modelling-Project), a genome-scale metabolic model of an organism or community that the file does not name. It holds 20 reactions and 2 genes.
The model file names no subsystems; reactions are grouped by the subsystem or pathway that their identifiers have in BiGG, VMH, KEGG or MetaCyc, so a group may be only a fragment of its pathway.

reaction | equation | compartment | EC | gene rule | PMID
rxn00076_c0: NAD+ phosphohydrolase | H2O + NAD → AMP + 2 H+ + Nicotinamide ribonucleotide | cytosol | 3.6.1.22, 3.6.1.9 | - | -
rxn00105_c0: ATP:nicotinamide-nucleotide adenylyltransferase | ATP + Nicotinamide ribonucleotide ⇌ NAD + PPi | cytosol | 2.7.7.1, 2.7.7.18 | - | -
rxn00940_c0: Nicotinamide D-ribonucleotide phosphoribohydrolase | H2O + Nicotinamide ribonucleotide → H+ + ribose-5-phosphate + Nicotinamide | cytosol | 3.2.2.14, 3.2.2.6 | - | -
rxn00938_c0: Nicotinamide amidohydrolase | H2O + Nicotinamide → NH3 + Niacin | cytosol | 3.5.1.19, 3.5.1.4 | - | -
rxn01262_c0: S-Adenosyl-L-methionine:nicotinate N-methyltransferase | S-Adenosyl-L-methionine + Niacin ⇌ S-Adenosyl-homocysteine + Gynesine | cytosol | 2.1.1.7 | - | -
rxn01265_c0: Nicotinate D-ribonucleotide:diphosphate phosphoribosyltransferase | PRPP + Niacin → PPi + Nicotinate ribonucleotide | cytosol | 2.4.2.11 | - | -
rxn02155_c0: ATP:nicotinamide-nucleotide adenylyltransferase | ATP + Nicotinate ribonucleotide ⇌ PPi + Deamido-NAD | cytosol | 2.7.7.1, 2.7.7.18 | - | -
rxn00138_c0: deamido-NAD+:ammonia ligase (AMP-forming) | ATP + NH3 + Deamido-NAD → NAD + PPi + AMP + 2 H+ | cytosol | 6.3.5.1, 6.3.1.5 | - | -
rxn01670_c0: Nicotinamide ribonucleotide phosphohydrolase | H2O + Nicotinamide ribonucleotide ⇌ Phosphate + N-Ribosylnicotinamide | cytosol | 3.1.3.5 | CHLREDRAFT_114150 | -
rxn00076_d0: NAD+ phosphohydrolase | H2O + NAD → AMP + 2 H+ + Nicotinamide ribonucleotide | d0 | 3.6.1.22, 3.6.1.9 | - | -
rxn00077_c0: ATP:NAD+ 2'-phosphotransferase | ATP + NAD → NADP + ADP + H+ | cytosol | 2.7.1.23 | - | -
rxn00077_d0: ATP:NAD+ 2'-phosphotransferase | ATP + NAD → NADP + ADP + H+ | d0 | 2.7.1.23 | - | -
rxn00083_c0: NADPH:NAD+ oxidoreductase (B-specific) | NAD + NADPH ⇌ NADH + NADP | cytosol | 1.6.1.1, 1.6.1.3, 1.6.1.2 | - | -
rxn00088_c0: NADP+ 2'-phosphohydrolase | H2O + NADP ⇌ NAD + Phosphate | cytosol | 3.1.3.-, 3.1.3.2 | - | -
rxn00338_c0: L-aspartate:oxygen oxidoreductase | O2 + L-Aspartate → H2O2 + H+ + Iminoaspartate | cytosol | 1.4.3.16 | CHLREDRAFT_58579 | -
rxn02988_c0: glycerone phosphate:iminosuccinate alkyltransferase (cyclizing) | 2 H2O + Phosphate + Quinolinate ⇌ Glycerone-phosphate + Iminoaspartate | cytosol | 2.5.1.72 | - | -
rxn00338_d0: L-aspartate:oxygen oxidoreductase_d0 | O2 + L-Aspartate → H2O2 + H+ + Iminoaspartate | d0 | 1.4.3.16 | CHLREDRAFT_58579 | -
rxn02988_d0: glycerone phosphate:iminosuccinate alkyltransferase (cyclizing)_d0 | 2 H2O + Phosphate + Quinolinate ⇌ Glycerone-phosphate + Iminoaspartate | d0 | 2.5.1.72 | - | -
rxn02402_c0: Nicotinate-nucleotide:pyrophosphate phosphoribosyltransferase (carboxylating) | H+ + PRPP + Quinolinate → CO2 + PPi + Nicotinate ribonucleotide | cytosol | 2.4.2.19 | - | -
rxn02402_d0: Nicotinate-nucleotide:pyrophosphate phosphoribosyltransferase (carboxylating)_d0 | H+ + PRPP + Quinolinate → CO2 + PPi + Nicotinate ribonucleotide | d0 | 2.4.2.19 | - | -